Cholesterol metabolism in Paenibacillus sp HGF7
Subsystem of AGORA2 Paenibacillus sp HGF7, a genome-scale metabolic model of Paenibacillus sp HGF7, version 2.01. It holds 4 reactions and 6 genes.
Reactions are grouped by the subsystem they have in other AGORA2 strains.

reaction | equation | compartment | EC | gene rule | PMID
Dimethylallyltranstransferase | Dimethylallyl diphosphate + Isopentenyl diphosphate -> Geranyl diphosphate + Diphosphate | cytoplasm | 2.5.1.1 | (HMPREF9413_RS24770 or HMPREF9413_RS15710) and (HMPREF9413_RS17300 or HMPREF9413_RS15710 or HMPREF9413_RS24770) and (HMPREF9413_RS24770 or HMPREF9413_RS15710) and (HMPREF9413_RS24770 or HMPREF9413_RS15710) | -
Geranyltranstransferase | Geranyl diphosphate + Isopentenyl diphosphate -> Farnesyl diphosphate + Diphosphate | cytoplasm | 2.5.1.10 | (HMPREF9413_RS24770 or HMPREF9413_RS15710) and (HMPREF9413_RS15710 or HMPREF9413_RS24770) and (HMPREF9413_RS24770 or HMPREF9413_RS15710) and (HMPREF9413_RS15710 or HMPREF9413_RS17300 or HMPREF9413_RS24770) | -
Farnesyltranstransferase | Farnesyl diphosphate + Isopentenyl diphosphate -> 2-trans,6-trans,10-trans-geranylgeranyl diphosphate(3-) + Diphosphate | cytoplasm | 2.5.1.29 | HMPREF9413_RS15710 or HMPREF9413_RS24770 or HMPREF9413_RS24770 or HMPREF9413_RS15710 or HMPREF9413_RS03395 or HMPREF9413_RS03420 | -
Farnesyltranstransferase (Trans, Trans, Cis-Geranylgeranyl Diphosphate-Generating) | Farnesyl diphosphate + Isopentenyl diphosphate -> Diphosphate + trans,trans,cis-Geranylgeranyl diphosphate | cytoplasm | 2.5.1.- | HMPREF9413_RS26085 | -